Cardiolipin Biosynthesis CL(18:0/22:5(7Z,10Z,13Z,16Z,19Z)/22:5(7Z,10Z,13Z,16Z,19Z)/16:1(9Z)) (SMP0069824, PW070838)

Organism: Mus musculus
Category: Metabolic

Description
Cardiolipin (CL) is an important component of the inner mitochondrial membrane where it constitutes about 20% of the total lipid composition. It is essential for the optimal function of numerous enzymes that are involved in mitochondrial energy metabolism (Wikipedia). Cardiolipin biosynthesis occurs mainly in the mitochondria, but there also exists an alternative synthesis route for CDP-diacylglycerol that takes place in the endoplasmic reticulum. This second route may supplement this pathway. All membrane-localized enzymes are coloured dark green in the image. First, dihydroxyacetone phosphate (or glycerone phosphate) from glycolysis is used by the cytosolic enzyme glycerol-3-phosphate dehydrogenase [NAD(+)] to synthesize sn-glycerol 3-phosphate. Second, the mitochondrial outer membrane enzyme glycerol-3-phosphate acyltransferase esterifies an acyl-group to the sn-1 position of sn-glycerol 3-phosphate to form 1-acyl-sn-glycerol 3-phosphate (lysophosphatidic acid or LPA). Third, the enzyme 1-acyl-sn-glycerol-3-phosphate acyltransferase converts LPA into phosphatidic acid (PA or 1,2-diacyl-sn-glycerol 3-phosphate) by esterifying an acyl-group to the sn-2 position of the glycerol backbone. PA is then transferred to the inner mitochondrial membrane to continue cardiolipin synthesis. Fourth, magnesium-dependent phosphatidate cytidylyltransferase catalyzes the conversion of PA into CDP-diacylglycerol. Fifth, CDP-diacylglycerol--glycerol-3-phosphate 3-phosphatidyltransferase synthesizes phosphatidylglycerophosphate (PGP). Sixth, phosphatidylglycerophosphatase and protein-tyrosine phosphatase dephosphorylates PGP to form phosphatidylglycerol (PG). Last, cardiolipin synthase catalyzes the synthesis of cardiolipin by transferring a phosphatidyl group from a second CDP-diacylglycerol to PG. It requires a divalent metal cation cofactor.

Reactions and transport
1. NADH + Dihydroxyacetone phosphate + Hydrogen Ion => NAD + Glycerol 3-phosphate; catalysed by Glycerol-3-phosphate dehydrogenase [NAD(+)], cytoplasmic (Gpd1)
2. Stearoyl-CoA + Glycerol 3-phosphate => Coenzyme A + LPA(18:0/0:0); catalysed by Glycerol-3-phosphate acyltransferase 1, mitochondrial (Gpam)
3. Clupanodonoyl-CoA + LPA(18:0/0:0) => Coenzyme A + PA(18:0/22:5(7Z,10Z,13Z,16Z,19Z)); catalysed by 1-acyl-sn-glycerol-3-phosphate acyltransferase epsilon (Agpat5)
4. Transport: PA(18:0/22:5(7Z,10Z,13Z,16Z,19Z)) [Mitochondrial Outer Membrane] => PA(18:0/22:5(7Z,10Z,13Z,16Z,19Z)) [Mitochondrial Inner Membrane]
5. PA(18:0/22:5(7Z,10Z,13Z,16Z,19Z)) + Cytidine triphosphate => CDP-DG(18:0/22:5(7Z,10Z,13Z,16Z,19Z)) + Pyrophosphate; catalysed by Phosphatidate cytidylyltransferase 2 (Cds2); EC 2.7.7.41
6. CDP-DG(18:0/22:5(7Z,10Z,13Z,16Z,19Z)) + Glycerol 3-phosphate => Cytidine monophosphate + PGP(18:0/22:5(7Z,10Z,13Z,16Z,19Z)); catalysed by CDP-diacylglycerol--glycerol-3-phosphate 3-phosphatidyltransferase, mitochondrial (Pgs1); EC 2.7.8.5
7. Water + PGP(18:0/22:5(7Z,10Z,13Z,16Z,19Z)) => PG(18:0/22:5(7Z,10Z,13Z,16Z,19Z)) + Phosphate; catalysed by Phosphatidylglycerophosphatase and protein-tyrosine phosphatase 1 (Ptpmt1)
8. PG(18:0/22:5(7Z,10Z,13Z,16Z,19Z)) + CDP-DG(22:5(7Z,10Z,13Z,16Z,19Z)/16:1(9Z)) => Cytidine monophosphate + CL(18:0/22:5(7Z,10Z,13Z,16Z,19Z)/22:5(7Z,10Z,13Z,16Z,19Z)/16:1(9Z)); catalysed by Cardiolipin synthase (CMP-forming) (Crls1)

Linked pathways
Glycolysis via Dihydroxyacetone phosphate

Proteins
Glycerol-3-phosphate acyltransferase 1, mitochondrial (Gpam, Q61586); Phosphatidylglycerophosphatase and protein-tyrosine phosphatase 1 (Ptpmt1, Q66GT5); CDP-diacylglycerol--glycerol-3-phosphate 3-phosphatidyltransferase, mitochondrial (Pgs1, Q8BHF7); Phosphatidate cytidylyltransferase 2 (Cds2, Q99L43); 1-acyl-sn-glycerol-3-phosphate acyltransferase epsilon (Agpat5, Q9D1E8); Cardiolipin synthase (CMP-forming) (Crls1, Q80ZM8); Glycerol-3-phosphate dehydrogenase [NAD(+)], cytoplasmic (Gpd1, P13707)

Metabolites
CDP-DG(18:0/22:5(7Z,10Z,13Z,16Z,19Z)); CDP-DG(22:5(7Z,10Z,13Z,16Z,19Z)/16:1(9Z)); CL(18:0/22:5(7Z,10Z,13Z,16Z,19Z)/22:5(7Z,10Z,13Z,16Z,19Z)/16:1(9Z)); Clupanodonoyl-CoA; Coenzyme A; Cytidine monophosphate; Cytidine triphosphate; Dihydroxyacetone phosphate; Glycerol 3-phosphate; Hydrogen Ion; LPA(18:0/0:0); NAD; NADH; PA(18:0/22:5(7Z,10Z,13Z,16Z,19Z)); PG(18:0/22:5(7Z,10Z,13Z,16Z,19Z)); PGP(18:0/22:5(7Z,10Z,13Z,16Z,19Z)); Phosphate; Pyrophosphate; Stearoyl-CoA; Water